Cardiolipin Biosynthesis CL(16:0/22:5(7Z,10Z,13Z,16Z,19Z)/16:0/22:6(4Z,7Z,10Z,13Z,16Z,19Z)) (SMP0077598, PW078614)

Organism: Bos taurus
Category: Metabolic

Summary:
Cardiolipin (CL) is an important component of the inner mitochondrial membrane where it constitutes about 20% of the total lipid composition. It is essential for the optimal function of numerous enzymes that are involved in mitochondrial energy metabolism. (Wikipedia) Cardiolipin biosynthesis occurs mainly in the mitochondria, but there also exists an alternative synthesis route for CDP-diacylglycerol that takes place in the endoplasmic reticulum. This second route may supplement this pathway. All membrane-localized enzymes are coloured dark green in the image. First, dihydroxyacetone phosphate (or glycerone phosphate) from glycolysis is used by the cytosolic enzyme glycerol-3-phosphate dehydrogenase [NAD(+)] to synthesize sn-glycerol 3-phosphate. Second, the mitochondrial outer membrane enzyme glycerol-3-phosphate acyltransferase esterifies an acyl-group to the sn-1 position of sn-glycerol 3-phosphate to form 1-acyl-sn-glycerol 3-phosphate (lysophosphatidic acid or LPA). Third, the enzyme 1-acyl-sn-glycerol-3-phosphate acyltransferase converts LPA into phosphatidic acid (PA or 1,2-diacyl-sn-glycerol 3-phosphate) by esterifying an acyl-group to the sn-2 position of the glycerol backbone. PA is then transferred to the inner mitochondrial membrane to continue cardiolipin synthesis. Fourth, magnesium-dependent phosphatidate cytidylyltransferase catalyzes the conversion of PA into CDP-diacylglycerol. Fifth, CDP-diacylglycerol--glycerol-3-phosphate 3-phosphatidyltransferase synthesizes phosphatidylglycerophosphate (PGP). Sixth, phosphatidylglycerophosphatase and protein-tyrosine phosphatase dephosphorylates PGP to form phosphatidylglycerol (PG). Last, cardiolipin synthase catalyzes the synthesis of cardiolipin by transferring a phosphatidyl group from a second CDP-diacylglycerol to PG. It requires a divalent metal cation cofactor.

Proteins:
Glycerol-3-phosphate dehydrogenase [NAD(+)], cytoplasmic (GPD1, Q5EA88); Phosphatidate cytidylyltransferase 2 (CDS2, A0JNC1); Dihydroxyacetone phosphate acyltransferase (GNPAT, A4IF87); CDP-diacylglycerol--glycerol-3-phosphate 3-phosphatidyltransferase, mitochondrial (PGS1, Q2KJ28); CRLS1 protein (CRLS1, A5PJS7); Protein tyrosine phosphatase, mitochondrial 1 (PTPMT1, Q2NKZ7); 1-acyl-sn-glycerol-3-phosphate acyltransferase delta (AGPAT4, Q5E9R2)

Metabolites:
CDP-DG(16:0/22:5(7Z,10Z,13Z,16Z,19Z)); CDP-DG(16:0/22:6(4Z,7Z,10Z,13Z,16Z,19Z)); CL(16:0/22:5(7Z,10Z,13Z,16Z,19Z)/16:0/22:6(4Z,7Z,10Z,13Z,16Z,19Z)); Clupanodonoyl-CoA; Coenzyme A; Cytidine monophosphate; Cytidine triphosphate; Dihydroxyacetone phosphate; Glycerol 3-phosphate; Hydrogen Ion; LPA(16:0/0:0); NAD; NADH; PA(16:0/22:5(7Z,10Z,13Z,16Z,19Z)); PG(16:0/22:5(7Z,10Z,13Z,16Z,19Z)); PGP(16:0/22:5(7Z,10Z,13Z,16Z,19Z)); Palmityl-CoA; Phosphate; Pyrophosphate; Water

Steps:
1. NADH + Dihydroxyacetone phosphate + Hydrogen Ion => NAD + Glycerol 3-phosphate; catalyst: Glycerol-3-phosphate dehydrogenase [NAD(+)], cytoplasmic (GPD1)
2. Palmityl-CoA + Glycerol 3-phosphate => Coenzyme A + LPA(16:0/0:0); catalyst: Dihydroxyacetone phosphate acyltransferase (GNPAT)
3. Clupanodonoyl-CoA + LPA(16:0/0:0) => Coenzyme A + PA(16:0/22:5(7Z,10Z,13Z,16Z,19Z)); catalyst: 1-acyl-sn-glycerol-3-phosphate acyltransferase delta (AGPAT4)
4. Transport: PA(16:0/22:5(7Z,10Z,13Z,16Z,19Z)) [Mitochondrial Outer Membrane] => PA(16:0/22:5(7Z,10Z,13Z,16Z,19Z)) [Mitochondrial Inner Membrane]
5. PA(16:0/22:5(7Z,10Z,13Z,16Z,19Z)) + Cytidine triphosphate => CDP-DG(16:0/22:5(7Z,10Z,13Z,16Z,19Z)) + Pyrophosphate; catalyst: Phosphatidate cytidylyltransferase 2 (CDS2); EC 2.7.7.41
6. CDP-DG(16:0/22:5(7Z,10Z,13Z,16Z,19Z)) + Glycerol 3-phosphate => Cytidine monophosphate + PGP(16:0/22:5(7Z,10Z,13Z,16Z,19Z)); catalyst: CDP-diacylglycerol--glycerol-3-phosphate 3-phosphatidyltransferase, mitochondrial (PGS1); EC 2.7.8.5
7. Water + PGP(16:0/22:5(7Z,10Z,13Z,16Z,19Z)) => PG(16:0/22:5(7Z,10Z,13Z,16Z,19Z)) + Phosphate; catalyst: Protein tyrosine phosphatase, mitochondrial 1 (PTPMT1)
8. CDP-DG(16:0/22:6(4Z,7Z,10Z,13Z,16Z,19Z)) + PG(16:0/22:5(7Z,10Z,13Z,16Z,19Z)) => CL(16:0/22:5(7Z,10Z,13Z,16Z,19Z)/16:0/22:6(4Z,7Z,10Z,13Z,16Z,19Z)) + Cytidine monophosphate; catalyst: CRLS1 protein (CRLS1)

Linked pathways:
Glycolysis via Dihydroxyacetone phosphate